myb71 (jotech/gapseq): 5-methoxybenzimidazolyl adenosylcobamide biosynthesis from adenosylcobinamide-GDP
Organism: an organism or community that the file does not name
6 reactions and 2 genes.

1. Nicotinate-nucleotide:dimethylbenzimidazole phospho-D-ribosyltransferase (rxn02897_c0), EC 2.4.2.21
   Nicotinate ribonucleotide + Dimethylbenzimidazole <=> H+ + Niacin + alpha-Ribazole 5'-phosphate  (cytosol)
   Genes: MYb71_1_1080

2. alpha-ribazole 5-phosphate phosphatase (rxn03150_c0), EC 3.1.3.73
   H2O + alpha-Ribazole 5'-phosphate => Phosphate + alpha-Ribazole  (cytosol)

3. Adenosylcobalamin 5'-phosphate synthase (rxn03538_c0), EC 2.7.8.26
   alpha-Ribazole + Adenosylcobinamide-GDP <=> H+ + GMP + Calomide  (cytosol)
   Genes: MYb71_1_1079

4. Nicotinate-nucleotide 5-hydroxybenzimidazole phosphoribosyltransferase (rxn10582_c0), EC 2.4.2.21
   Nicotinate ribonucleotide + 5-hydroxybenzimidazole => H+ + Niacin + N1-(5-Phospho-alpha-D-ribosyl)-5-hydroxybenzimidazole  (cytosol)
   Genes: MYb71_1_1080

5. adenosylcobinamide-GDP ribazoletransferase (rxn46006_c0), EC 2.7.8.26
   Adenosylcobinamide-GDP + N1-(5-Phospho-alpha-D-ribosyl)-5-hydroxybenzimidazole => H+ + GMP + Coalpha-[alpha-(5-hydroxybenzimidazolyl)]-Cobeta-adenosylcobamide 5'-phosphate  (cytosol)
   Genes: MYb71_1_1079

6. adenosylcobalamin/?-ribazole phosphatase (rxn48494_c0), EC 3.1.3.73
   H2O + Coalpha-[alpha-(5-hydroxybenzimidazolyl)]-Cobeta-adenosylcobamide 5'-phosphate => Phosphate + Coalpha-[alpha-(5-hydroxybenzimidazolyl)]-Cobeta-adenosylcobamide  (cytosol)

Genes: MYb71_1_1080, MYb71_1_1079